One subsystem of KBase model GCF_000829315.1, a genome-scale metabolic model of Wolbachia endosymbiont of Cimex lectularius: 3 reactions.
The model file names no subsystems; reactions are grouped by the subsystem or pathway that their identifiers have in BiGG, VMH, KEGG or MetaCyc, so a group may be only a fragment of its pathway.

reaction | equation | compartment | EC | gene rule | PMID
(S)-2-Hydroxy-2-(4-hydroxyphenyl)acetate:oxygen 1-oxidoreductase | CO2 + H2O2 + p-Hydroxybenzaldehyde -> O2 + H+ + (S)-4-Hydroxymandelate | cytosol | 1.1.3.19 | - | -
Anthranilate,NADPH:oxygen oxidoreductase (1,2-hydroxylating, deaminating, decarboxylating) | NADP + CO2 + NH3 + Catechol -> NADPH + O2 + 3 H+ + Anthranilate | cytosol | 1.14.12.1 | - | -
4-hydroxybenzoate carboxy-lyase (phenol-forming) | H+ + 4-Hydroxybenzoate -> CO2 + Phenol | cytosol | 4.1.1.61 | - | -

Subsystem: Aminobenzoate degradation